trehalose degradation VI (periplasmic) in Serinicoccus marinus
Subsystem of Serinicoccus-marinus (paromita98/RECONSTRUCTION-OF-GENOME-SCALE-METABOLIC-MODEL), a genome-scale metabolic model of Serinicoccus marinus. It holds 5 reactions and 1 gene.

1. alpha,alpha-Trehalose glucohydrolase (rxn00007_c0), EC 3.2.1.28
   H2O + TRHL -> 2 D-Glucose  (cytosol)
   Genes: NZ_CP043808_1_755091_757007

2. D-glucose 1-epimerase (rxn01171_c0), EC 5.1.3.3
   D-Glucose <-> beta-D-Glucose  (cytosol)

3. aldose-1-epimerase (rxn08582_c0), EC 5.1.3.3
   beta D-Galactose <-> Galactose  (cytosol)

4. R06103 (rxn15002_c0), EC 3.2.1.28
   H2O + TRHL -> 2 ALPHA-D-GLUCOSE  (cytosol)
   Genes: NZ_CP043808_1_755091_757007

5. Trehalase (rxn29921_c0), EC 3.2.1.28
   H2O + TRHL -> 2 beta-D-Glucose  (cytosol)
   Genes: NZ_CP043808_1_755091_757007